# Cardiolipin Biosynthesis CL(22:5(7Z,10Z,13Z,16Z,19Z)/18:4(6Z,9Z,12Z,15Z)/18:0/22:5(7Z,10Z,13Z,16Z,19Z)) (SMP0244880)

Organism: Homo sapiens
Category: Metabolite Pathway / Metabolic

## Summary
Cardiolipin (CL) is an important component of the inner mitochondrial membrane where it constitutes about 20% of the total lipid composition. It is essential for the optimal function of numerous enzymes that are involved in mitochondrial energy metabolism (Wikipedia). Cardiolipin biosynthesis occurs mainly in the mitochondria, but there also exists an alternative synthesis route for CDP-diacylglycerol that takes place in the endoplasmic reticulum. This second route may supplement this pathway. All membrane-localized enzymes are coloured dark green in the image. First, dihydroxyacetone phosphate (or glycerone phosphate) from glycolysis is used by the cytosolic enzyme glycerol-3-phosphate dehydrogenase [NAD(+)] to synthesize sn-glycerol 3-phosphate. Second, the mitochondrial outer membrane enzyme glycerol-3-phosphate acyltransferase esterifies an acyl-group to the sn-1 position of sn-glycerol 3-phosphate to form 1-acyl-sn-glycerol 3-phosphate (lysophosphatidic acid or LPA). Third, the enzyme 1-acyl-sn-glycerol-3-phosphate acyltransferase converts LPA into phosphatidic acid (PA or 1,2-diacyl-sn-glycerol 3-phosphate) by esterifying an acyl-group to the sn-2 position of the glycerol backbone. PA is then transferred to the inner mitochondrial membrane to continue cardiolipin synthesis. Fourth, magnesium-dependent phosphatidate cytidylyltransferase catalyzes the conversion of PA into CDP-diacylglycerol. Fifth, CDP-diacylglycerol--glycerol-3-phosphate 3-phosphatidyltransferase synthesizes phosphatidylglycerophosphate (PGP). Sixth, phosphatidylglycerophosphatase and protein-tyrosine phosphatase dephosphorylates PGP to form phosphatidylglycerol (PG). Last, cardiolipin synthase catalyzes the synthesis of cardiolipin by transferring a phosphatidyl group from a second CDP-diacylglycerol to PG. It requires a divalent metal cation cofactor.

## Reactions among these elements
1. Dihydroxyacetone phosphate + NADH => Glycerol 3-phosphate + NAD; catalysed by Glycerol-3-phosphate dehydrogenase [NAD(+)], cytoplasmic (GPD1)
2. Clupanodonoyl-CoA + Glycerol 3-phosphate => Coenzyme A + LysoPA(22:5(7Z,10Z,13Z,16Z,19Z)/0:0); catalysed by Glycerol-3-phosphate acyltransferase (GPAM)

## Proteins
Glycerol-3-phosphate dehydrogenase [NAD(+)], cytoplasmic (GPD1, P21695); 1-Acyl-sn-glycerol-3-phosphate acyltransferase epsilon (AGPAT5, Q9NUQ2); Phosphatidate cytidylyltransferase 2 (CDS2, O95674); CDP-diacylglycerol--glycerol-3-phosphate 3-phosphatidyltransferase, mitochondrial (PGS1, Q32NB8); Phosphatidylglycerophosphatase and protein-tyrosine phosphatase 1 (PTPMT1, Q8WUK0); Cardiolipin synthase (CRLS1, Q9UJA2); Glycerol-3-phosphate acyltransferase

## Genes in the diagram
GPAM

## Metabolites
CDP-DG(18:0/22:5(7Z,10Z,13Z,16Z,19Z)); Clupanodonoyl-CoA; Coenzyme A; Cytidine monophosphate; Cytidine triphosphate; Dihydroxyacetone phosphate; Glycerol 3-phosphate; Hydrogen Ion; LysoPA(22:5(7Z,10Z,13Z,16Z,19Z)/0:0); NAD; NADH; PA(22:5(7Z,10Z,13Z,16Z,19Z)/18:4(6Z,9Z,12Z,15Z)); PG(16:0/16:0); Phosphate; Pyrophosphate; Stearidonoyl-CoA; Water

## References
PMID 16678169, PMID 21173190, PMID 22409430, PMID 16460752, PMID 24549054, PMID 7772607, PMID 14702039, PMID 17974005